adenine salvage in an organism or community that the file does not name
Subsystem of C_symbiosum (DriesClose/Validation-PaRMMoSaHN), a genome-scale metabolic model of an organism or community that the file does not name. It holds 10 reactions and 4 genes.

1. Adenine aminohydrolase (rxn00926_c0), EC 3.5.4.2
   H2O + H+ + Adenine => NH3 + HYXN  (cytosol)
   Genes: NOEMGP_01435

2. IMP:diphosphate phospho-D-ribosyltransferase (rxn00836_c0), EC 2.4.2.8
   PRPP + HYXN => PPi + H+ + IMP  (cytosol)
   Genes: NOEMGP_12715

3. AMP:diphosphate phospho-D-ribosyltransferase (rxn00139_c0), EC 2.4.2.7
   PRPP + Adenine => PPi + H+ + AMP  (cytosol)
   Genes: NOEMGP_12715 or NOEMGP_18000

4. GMP:diphosphate 5-phospho-alpha-D-ribosyltransferase (rxn00915_c0), EC 2.4.2.22
   PRPP + Guanine => PPi + H+ + GMP  (cytosol)
   Genes: NOEMGP_08890 or NOEMGP_12715 or NOEMGP_18000

5. XMP:pyrophosphate phosphoribosyltransferase (rxn01544_c0), EC 2.4.2.22
   PRPP + XAN => PPi + H+ + XMP  (cytosol)
   Genes: NOEMGP_08890 or NOEMGP_12715

6. 1-(5'-Phosphoribosyl)-5-amino-4-imidazolecarboxamide:pyrophosphate phosphoribosyltransferase (rxn03039_c0), EC 2.4.2.7
   PRPP + 5-Amino-4-imidazolecarboxyamide => PPi + H+ + AICAR  (cytosol)
   Genes: NOEMGP_18000

7. adenine phosphoribosyltransferase (rxn12778_c0), EC 2.4.2.7
   PPi + H+ + AICAR <=> PRPP + C04051  (cytosol)
   Genes: NOEMGP_18000

8. 6-thioinosine 5'-monophosphate:diphosphate phospho-D-ribosyltransferase (rxn11765_c0), EC 2.4.2.8
   PRPP + Mercaptopurine <=> PPi + 6-Thioinosine 5'-monophosphate  (cytosol)
   Genes: NOEMGP_12715

9. 6-methylthiopurine 5'-monophosphate ribonucleotide:diphosphate phospho-D-ribosyltransferase (rxn11766_c0), EC 2.4.2.8
   PRPP + 6-Methylmercaptopurine => PPi + 6-Methylthioinosine-5'-monophosphate  (cytosol)
   Genes: NOEMGP_12715

10. 6-thioguanosine monophosphate:diphosphate phospho-D-ribosyltransferase (rxn11773_c0), EC 2.4.2.8
   PRPP + Thioguanine <=> PPi + 6-Thioguanosine monophosphate  (cytosol)
   Genes: NOEMGP_12715

Genes: NOEMGP_12715, NOEMGP_18000, NOEMGP_08890, NOEMGP_01435